Glycerolipid metabolism in Prevotella amnii DSM 23384 = JCM 14753
Subsystem of 1122979.3 (emmamglass/bacterialvaginosis_interactions), a genome-scale metabolic model of Prevotella amnii DSM 23384 = JCM 14753. It holds 4 reactions and 8 genes.
The model file names no subsystems; reactions are grouped by the subsystem or pathway that their identifiers have in BiGG, VMH, KEGG or MetaCyc, so a group may be only a fragment of its pathway.
Identifiers like pih:UB51_17015 are KEGG genes, often of other species, which seem to stand in for this genome's matching genes.

- Diglucosyl-diacylglycerol + Phosphatidylglycerol ⇌ Glycerophosphoglycoglycerolipid + 1,2-Diacyl-sn-glycerol in the cytosol. Phosphatidylglycerol:Membrane-Derived-Oligosaccharide-D-Glucose Glycerophosphotransferase (EC 2.7.8.20), encoded by pih:UB51_17015 or cbv:U729_856 or marm:YQ22_17110.
- UDP-glucose + 1,2-Diacyl-sn-glycerol ⇌ Glcbeta1->3acyl2Gro + UDP in the cytosol. UDPglucose:1,2-diacylglycerol 3-D-glucosyltransferase (EC 2.4.1.157, 2.4.1.336), encoded by pmm:PMM1659 or mpz:Marpi_0366.
- ATP + 1,2-Diacyl-sn-glycerol ⇌ 1,2-diacyl-sn-glycerol 3-phosphate + ADP + H+ in the cytosol. ATP:1,2-diacylglycerol 3-phosphotransferase (EC 2.7.1.107), encoded by pfus:ADJ77_02965.
- 2,3-Di-O-acyl-1-O-(6-O-alpha-D-galactosyl-beta-D-galactosyl)-D- glycerol + H2O ⇌ MGDG + alpha-D-Galactose in the cytosol. Digalactosyl-diacylglycerol galactohydrolase (EC 3.2.1.22), encoded by alq:C7Y71_002135 or bsca:BBSC_1866.

Genes: pih:UB51_17015, cbv:U729_856, marm:YQ22_17110, alq:C7Y71_002135, bsca:BBSC_1866, pmm:PMM1659, mpz:Marpi_0366, pfus:ADJ77_02965